One subsystem of bin12.mdl (vicru93/Community-scale-metabolic-modelling-in-AD), a genome-scale metabolic model of an organism or community that the file does not name: 3 reactions and 1 gene.
The model file names no subsystems; reactions are grouped by the subsystem or pathway that their identifiers have in BiGG, VMH, KEGG or MetaCyc, so a group may be only a fragment of its pathway.

1. GTP 7,8-8,9-dihydrolase (diphosphate-forming), EC 3.5.4.25
   3 H2O + GTP → PPi + Formate + 3 H+ + 2,5-Diamino-6-(5'-phosphoribosylamino)-4-pyrimidineone  (cytosol)
   Genes: g_CALWZE01_s_.CDS.2478
   Rhea 24899, 23707; KEGG R00425; MetaNetX MNXR100455, MNXR141834

2. ATP:riboflavin 5'-phosphotransferase, EC 2.7.1.26
   ATP + Riboflavin → ADP + FMN + H+  (cytosol)
   Rhea 14358, 14360; KEGG R00549; MetaNetX MNXR103429

3. ATP:FMN adenylyltransferase, EC 2.7.7.2
   ATP + FMN → PPi + FAD  (cytosol)
   Rhea 17240, 17238; KEGG R00161; MetaNetX MNXR95501

Subsystem: Riboflavin metabolism